One subsystem of bin_002 (David-Lee86/min-com-choc), a genome-scale metabolic model of an organism or community that the file does not name: 3 reactions and 1 gene.

1. RXN-22585
   difructose anhydride III + H2O => inulobiose  (cytosol)

2. RXN-22587
   inulobiose + H2O => 2 D-fructofuranose  (cytosol)
   Genes: bin_002_contig13_309345_310889_-

3. (2->1)-beta-D-fructan lyase (alpha-D-fructofuranose-beta-D-fructofuranose-1,2':2,3'-dianhydride-forming)
   an inulin => an inulin + difructose anhydride III  (cytosol)

Subsystem: inulin degradation